AGORA2 Acinetobacter baumannii Canada BC1: Fatty acid oxidation
Organism: Acinetobacter baumannii Canada BC1
8 reactions and 10 genes.

- Acetyl-CoA + Butanoyl-CoA <=> 3-Oxohexanoyl-CoA + CoA in the cytosol. acetyl-CoA C-acyltransferase (butanoyl-CoA) (r) (EC 2.3.1.16), encoded by (ACINCANBC1_RS17810 or ACINCANBC1_RS16515 or ACINCANBC1_RS18490 or ACINCANBC1_RS14240 or ACINCANBC1_RS14285) or (ACINCANBC1_RS18490 or ACINCANBC1_RS16515 or ACINCANBC1_RS14285 or ACINCANBC1_RS14240 or ACINCANBC1_RS17810 or ACINCANBC1_RS10735 or ACINCANBC1_RS19045).
- Acetyl-CoA + Hexanoyl-CoA (n-C6:0CoA) <=> 3-Oxooctanoyl-CoA + CoA in the cytosol. acetyl-CoA C-acyltransferase (hexanoyl-CoA) (r) (EC 2.3.1.16), encoded by ACINCANBC1_RS14240 or ACINCANBC1_RS14285 or ACINCANBC1_RS16515 or ACINCANBC1_RS18490 or ACINCANBC1_RS17810.
- Acetyl-CoA + Octanoyl-CoA (n-C8:0CoA) <=> 3-Oxodecanoyl-CoA + CoA in the cytosol. acetyl-CoA C-acyltransferase (octanoyl-CoA) (r) (EC 2.3.1.16), encoded by ACINCANBC1_RS16515 or ACINCANBC1_RS18490 or ACINCANBC1_RS14240 or ACINCANBC1_RS14285 or ACINCANBC1_RS17810.
- Acetyl-CoA + Decanoyl-CoA (n-C10:0CoA) <=> 3-Oxododecanoyl-CoA + CoA in the cytosol. acetyl-CoA C-acyltransferase (decanoyl-CoA) (r) (EC 2.3.1.16), encoded by ACINCANBC1_RS17810 or ACINCANBC1_RS14285 or ACINCANBC1_RS14240 or ACINCANBC1_RS18490 or ACINCANBC1_RS16515.
- Acetyl-CoA + Dodecanoyl-CoA (n-C12:0CoA) <=> 3-Oxotetradecanoyl-CoA + CoA in the cytosol. acetyl-CoA C-acyltransferase (dodecanoyl-CoA) (r) (EC 2.3.1.16), encoded by ACINCANBC1_RS17810 or ACINCANBC1_RS14285 or ACINCANBC1_RS14240 or ACINCANBC1_RS18490 or ACINCANBC1_RS16515.
- Acetyl-CoA + Tetradecanoyl-CoA (n-C14:0CoA) <=> 3-oxopalmitoyl-CoA(4-) + CoA in the cytosol. acetyl-CoA C-acyltransferase (tetradecanoyl-CoA) (r) (EC 2.3.1.16), encoded by ACINCANBC1_RS18490 or ACINCANBC1_RS16515 or ACINCANBC1_RS14285 or ACINCANBC1_RS14240 or ACINCANBC1_RS17810.
- acyl carrier protein + Acetyl-CoA <=> Acetyl-ACP + CoA in the cytosol. Acetyl Coenzyme A Acp Transacylase (EC 2.3.1.38), encoded by unknown gene and ACINCANBC1_RS09635.
- acyl carrier protein + Malonyl-CoA <=> CoA + Malonyl-[acyl-carrier protein] in the cytosol. Malonyl Coenzyme A-Acp Transacylase (EC 2.3.1.85), encoded by ACINCANBC1_RS11105 or ACINCANBC1_RS06970.